1496.6008 (emmamglass/ProbioticsAndWomensHealth): Reactions with no subsystem
Organism: Clostridioides difficile
92 reactions and 185 genes.
Gene identifiers with a prefix, such as ols:Olsu_1422, appear to be sequence matches in KEGG and can belong to other species.

1. Purine-Nucleoside:Phosphate Ribosyltransferase (rxn01684_c), EC 2.4.2.1
   Purine + Ribose 1-phosphate → Phosphate + Nebularine  (cytosol)
   Genes: ols:Olsu_1422 or cdc:CD196_1084

2. 2-oxoglutarate synthase (rxn31312_c), EC 1.2.7.3
   Succinyl-CoA + CO2 + H+ + Reducedferredoxin ⇌ 2-Oxoglutarate + CoA + Oxidizedferredoxin  (cytosol)
   Genes: cdf:CD630_01170 or cdf:CD630_21980 or cdf:CD630_21970 or cdf:CD630_01160 or pdc:CDIF630_02431 or cdf:CD630_01180 or cdf:CD630_01150 or cdf:CD630_21991 or pfu:PF1771 or pdc:CDIF630_02671 or pdc:CDIF630_02670 or pdc:CDIF630_02669 or pdc:CDIF630_02672

3. (FeFe)-hydrogenase (rxn35454_c), EC 1.12.7.2, 1.12.99.-
   2 H+ + 2 Reducedferredoxin ⇌ H2 + 2 Oxidizedferredoxin  (cytosol)
   Genes: pca:Pcar_2502 or slp:Slip_1534 or ctc:CTC_02417

4. rxn41598_c, EC 1.18.6.2
   40 H2O + 40 ATP + N2 + 12 Reduced-ferredoxins ⇌ 40 ADP + 40 Phosphate + 2 NH3 + 26 H+ + 3 H2 + 12 Oxidized-ferredoxins  (cytosol)

5. N-Acetylmuramoyl-Ala amidohydrolase (rxn02875_c), EC 3.5.1.28
   N-Acetylmuramoyl-Ala + H2O ⇌ N-Acetyl-D-muramoate + L-Alanine  (cytosol)
   Genes: pih:UB51_12305 or cno:NT01CX_2157 or aur:HMPREF9243_1865 or ctyk:CTK_C04630 or pdc:CDIF630_02416 or cdf:CD630_35630 or cdf:CD630_07840 or agd:FRZ59_04470 or cbol:CGC65_22710 or roc:HF520_02550 or hmo:HM1_2867 or csq:CSCA_5254 or pdc:CDIF630_03047 or cdf:CD630_27840 or cdc:CD196_1488 or ctyk:CTK_C04620 or cdf:CD630_18980 or cbk:CLL_A3205 or cdc:CD196_2625 or pdc:CDIF630_03024 or cdrk:B9W14_18950 or dtn:DTL3_1149 or cdf:CD630_01060 or bacq:DOE78_23035 or coh:EAV92_05330 or bacy:QF06_16205 or eat:EAT1b_2208 or aqt:FN924_06715 or phx:KGNDJEFE_00736 or cpo:COPRO5265_1143 or meku:HUW50_01510 or pek:FFJ24_018405

6. Protein biosynthesis (protein_rxn)
   0.5 L-Isoleucine + 0.5 L-Leucine + 0.5 L-Valine + 0.5 L-Alanine + 0.25 L-Arginine + 0.5 L-Asparagine + 0.5 L-Aspartate + 0.05 L-Cysteine + 0.25 L-Glutamine + 0.5 L-Glutamate + 0.5 Glycine + 0.05 L-Histidine + 0.5 L-Lysine + 0.25 L-Methionine + 0.5 L-Phenylalanine + 0.25 L-Proline + 0.5 L-Serine + 0.5 L-Threonine + 0.05 L-Tryptophan + 0.25 L-Tyrosine + H2O + 20 ATP → Protein biosynthesis + 20 ADP + 20 Phosphate  (cytosol)

7. Biomass Reaction (biomass_GmNeg)
   0.4 Protein biosynthesis + 0.15 RNA transcription + 0.05 DNA replication + 0.05 Lipid + 0.2 Cofactor Pool + 20 H2O + 20 ATP → Biomass + 20 ADP + 20 Phosphate  (cytosol)

8. 3'(2'),5'-BISPHOSPHATE-NUCLEOTIDASE-RXN (rxn32810_c), EC 3.1.3.7
   Adenosine 3-5-bisphosphate + H2O → Phosphate + AMP  (cytosol)
   Genes: oho:Oweho_1258 or cdc:CD196_1175 or kst:KSMBR1_2007 or txy:Thexy_1257 or dal:Dalk_2742

9. Pled (rxn26310_c), EC 2.7.7.65
   2 GTP ⇌ cdiGMP + 2 PPi + 2 H+  (cytosol)
   Genes: aell:AELL_1564 or mbu:Mbur_1899 or kst:KSMBR1_1896 or pdc:CDIF630_00650 or mzi:HWN40_06070 or nap:C3L23_05350 or cck:Ccar_23495 or rpg:MA5_02515 or acp:A2cp1_2397 or hebr:AEBR_0662 or wen:wHa_01880 or afl:Aflv_1936 or mls:MSLAZ_1145 or jal:BZG29_19220 or aar:Acear_0873 or emt:CPZ25_011810 or mgm:Mmc1_2943 or tjr:TherJR_1765 or ahs:AHALO_2094 or pseg:D3H65_14115 or mpy:Mpsy_3013 or brn:D1F64_13535 or arc:ABLL_1602 or csq:CSCA_1944 or mfz:AOB57_012800 or clj:CLJU_c28290 or orm:HTY61_05640 or apai:APAC_1791 or gtl:EP073_00665 or mpli:E1742_00420 or pht:BLM14_10260 or pcar:PC2016_2763 or cpaf:C6V80_04745 or mmaz:MmTuc01_3093 or ome:OLMES_3581 or ddf:DEFDS_0740 or ckl:CKL_0705 or dei:C4375_17490 or cthd:CDO33_10005 or mbu:Mbur_2108 or mpz:Marpi_0688 or mev:Metev_1159 or nap:C3L23_00405 or siv:SSIL_1915 or minf:MESINF_0020

10. Phosphodiesterase (Misleading) (rxn26073_c), EC 3.1.4.52
   H2O + cdiGMP ⇌ 5'-Phosphoguanylyl(3'->5')guanosine + H+  (cytosol)
   Genes: kna:B0W47_00965 or ksc:CD178_02739 or pzu:PHZ_c0552 or cko:CKO_00437 or vcl:VCLMA_A1440 or enr:H650_10540

11. UDP-glucose:ditrans,octacis-undecaprenyl-phosphate glucose phosphotransferase (rxn16485_c), EC 2.7.8.31
   (2Z,6Z,10Z,14Z,18Z,22Z,26Z,30Z,34E,38E)-3,7,11,15,19,23,27,31,35,39,43-undecamethyltetratetraconta-2,6,10,14,18,22,26,30,34,38,42-undecaen-1-yl phosphate + UDP-glucose ⇌ alpha-D-Glucopyranosyl-diphospho-ditrans,octacis-undecaprenol + UMP  (cytosol)
   Genes: pbor:BSF38_00473

12. Cytochrome C Oxidase (rxn33884_c), EC 1.7.2.1, 1.9.3.1
   4 Cytochrome c2+ + O2 + 4 H+ ⇌ 4 Cytochrome c3+ + 2 H2O  (cytosol)
   Genes: hhy:Halhy_4875

13. Se-Adenosylselenohomocysteine hydrolase (rxn03378_c), EC 3.3.1.1
   Se-Adenosylselenohomocysteine + H2O ⇌ Selenohomocysteine + Adenosine  (cytosol)
   Genes: prg:RB151_009590

14. rxn03282 (rxn03282_c), EC 1.1.1.1
   5beta-Cholestane-3alpha,7alpha,26-triol + NAD ⇌ 3alpha,7alpha-Dihydroxy-5beta-cholestan-26-al + NADH + H+  (cytosol)
   Genes: phy:AJ81_06075 or toc:Toce_0214

15. 3alpha,7alpha-Dihydroxy-5beta-cholestan-26-al:NAD+ oxidoreductase (rxn33557_c), EC 1.2.1.3
   H2O + NAD + 3alpha,7alpha-Dihydroxy-5beta-cholestan-26-al ⇌ 3alpha,7alpha-Dihydroxy-5beta-cholestanate + NADH + 2 H+  (cytosol)
   Genes: cdf:CD630_22060

16. 6-Phospho-Beta-D-Glucosyl-(1->4)-D-Glucose 6-Phosphoglucohydrolase (rxn15078_c), EC 3.2.1.86
   cellobiose 6-phoshate + H2O ⇌ beta-D-Glucose + beta-D-Glucose 6-phosphate  (cytosol)
   Genes: cdf:CD630_30950 or cdf:CD630_08180 or cdf:CD630_31300 or cdf:CD630_03890 or cdf:CD630_28820 or cdf:CD630_31150 or pdc:CDIF630_03362 or cdf:CD630_31240

17. Dihydrolipoamide Dehydrogenase (rxn38078_c), EC 1.8.1.4
   Dihydrolipoamide + NAD ⇌ NADH + H+ + Lipoamide  (cytosol)
   Genes: cdf:CD630_07230 or cdc:CD196_0040

18. 3-Methyl-2-Oxobutanoate:Lipoamide Oxidoreductase(Decarboxylating And Acceptor-2-Methylpropanoylating) (rxn30541_c), EC 1.2.4.4
   Lipoamide + H+ + 3-Methyl-2-oxobutanoate → S-(2-Methylpropionyl)-dihydrolipoamide + CO2  (cytosol)
   Genes: vbs:EGM51_15505

19. 2-oxoisovalerate dehydrogenase, putative / 3-methyl-2-oxobutanoate dehydrogenase, putative / branched-chain alpha-keto acid dehydrogenase E1 alpha subunit, putative (rxn31250_c), EC 1.2.4.4
   2-Oxo-3-methylvalerate + H+ + Lipoamide ⇌ S-(2-Methylbutanoyl)-dihydrolipoamide + CO2  (cytosol)
   Genes: vbs:EGM51_15505

20. PYRUVATEDECARB-RXN (rxn38276_c), EC 1.2.4.1
   Pyruvate + H+ + Lipoamide → S-Acetyldihydrolipoamide + CO2  (cytosol)
   Genes: lhf:JCM16775_0837 or lgo:JCM16774_1759

21. 2-Propyn-1-al:NAD+ oxidoreductase (rxn32956_c), EC 1.2.1.3
   2-Propyn-1-al + H2O + NAD ⇌ Propynoate + NADH + 2 H+  (cytosol)
   Genes: cdf:CD630_22060

22. dTDPglucose 4-epimerase (rxn32605_c), EC 5.1.3.2
   dTDPglucose ⇌ dTDP-galactose  (cytosol)
   Genes: cdc:CD196_2555

23. Cyanoglycoside glucohydrolase (rxn32425_c), EC 3.2.1.21
   Cyanoglycoside + H2O ⇌ Cyanohydrin + D-Glucose  (cytosol)
   Genes: noa:BKM31_32915 or now:GBF35_11770

24. B-Galactosidase (rxn29965_c), EC 3.2.1.108, 3.2.1.23
   Galactose + D-Glucose → LACT + H2O  (cytosol)
   Genes: mbas:ALGA_0699

25. NADH:(quinone-acceptor) oxidoreductase (rxn06429_c), EC 1.6.5.2
   Vitamin K + NADH + H+ ⇌ Reduced Vitamin K + NAD  (cytosol)
   Genes: mhi:Mhar_2273 or dat:HRM2_16600 or dto:TOL2_C35980 or rpj:N234_36945 or cdf:CD630_08100 or cdc:CD196_1330 or dwd:DSCW_49790 or bbp:BBPR_1114

26. ATP:N-acetyl-D-glucosamine 1-phosphotransferase (rxn15882_c), EC 2.7.1.162
   N-Acetyl-beta-D-glucosamine + ATP ⇌ 2-acetamido-2-deoxy-1-O-phosphonato-alpha-D-glucopyranose + ADP + H+  (cytosol)
   Genes: mro:MROS_1678 or rtr:RTCIAT899_CH00165

27. Methanol Hydrogen Peroxide Oxidoreductase (rxn31397_c), EC 1.11.1.21, 1.11.1.6, 1.11.1.7
   Methanol + H2O2 → Formaldehyde + 2 H2O  (cytosol)
   Genes: rsa:RSal33209_0845

28. Fructokinase (rxn33497_c), EC 2.7.1.1, 2.7.1.4
   ATP + D-Fructose ⇌ ADP + H+ + D-fructose-6-phosphate  (cytosol)
   Genes: cdf:CD630_18060

29. Diphthine:ammonia ligase (ADP-forming) (rxn06425_c), EC 6.3.1.14, 6.3.2.22
   Diphthine + ATP + NH3 ⇌ Diphthamide + ADP + Phosphate + H+  (cytosol)
   Genes: pdc:CDIF630_01578

30. precorrin-6Y C5,15-methyltransferase (decarboxylating) (rxn04051_c), EC 2.1.1.132
   Cobalt-precorrin 6B + 2 S-Adenosyl-L-methionine ⇌ Cobalt-precorrin 8 + CO2 + 2 S-Adenosyl-homocysteine + H+  (cytosol)
   Genes: mfs:MFS40622_0928 or mif:Metin_0155 or cdf:CD630_34270 or cdf:CD630_34280

31. O3-Acetyl-L-serine acetate-lyase (adding hydrogen sulfide) (rxn33241_c), EC 2.5.1.47, 2.5.1.49
   H2S2O3 + O-Acetyl-L-serine + trdrd ⇌ Sulfite + Acetate + H+ + L-Cysteine + trdox  (cytosol)
   Genes: cdf:CD630_16650 or pfla:Pflav_073950 or cdf:CD630_15940 or cdf:CD630_18250

32. Citrate Oxaloacetate-Lyase (Forming Acetate From The Pro-S Carboxymethyl Group Of Citrate) (rxn00265_c), EC 4.1.3.6
   Citrate ⇌ Acetate + Oxaloacetate  (cytosol)
   Genes: rhb:NY08_5174

33. Hydrogen Sulfide Nadp Oxidoreductase (rxn31408_c)
   3 H2O + NADP + H2S ⇌ NADPH + 5 H+ + Sulfite  (cytosol)
   Genes: tsh:Tsac_1655 or cdf:CD630_22320 or cdf:CD630_22310 or cdf:CD630_22330

34. (S)-2-Acetolactate pyruvate-lyase (carboxylating) (rxn34626_c), EC 2.2.1.6
   Pyruvate + 2-Hydroxyethyl-ThPP ⇌ (2S)-2-hydroxy-2-methyl-3-oxobutanoate + TPP  (cytosol)
   Genes: cdf:CD630_15660

35. (S)-2-Aceto-2-hydroxybutanoate pyruvate-lyase (carboxylating) (rxn31792_c), EC 2.2.1.6
   2-Oxobutyrate + 2-Hydroxyethyl-ThPP ⇌ 2-Aceto-2-hydroxybutanoate + TPP  (cytosol)
   Genes: cdf:CD630_15660

36. 2-Acetolactate pyruvate-lyase (carboxylating) (rxn33391_c), EC 2.2.1.6
   Pyruvate + 2-Hydroxyethyl-ThPP ⇌ TPP + ALCTT  (cytosol)
   Genes: cdf:CD630_15660

37. ATP:adenylylsulfate 3'-phosphotransferase (rxn03372_c), EC 2.7.1.25
   ATP + Adenylylselenate ⇌ 3'-Phosphoadenylylselenate + ADP + H+  (cytosol)
   Genes: siw:GH266_22410 or cace:CACET_c13400 or azz:DEW08_13305 or age:AA314_06455 or dvn:HQ394_03370

38. Nicotinate Nucleotide Pyrophosphate Phosphoribosyltransferase Carboxylating (rxn31437_c)
   3 Quinolinate + H+ + 5 PRPP → 3 Nicotinate ribonucleotide + 6 PPi + 13 CO  (cytosol)
   Genes: pdc:CDIF630_02610

39. acetyl-CoA:corrinoid protein O-acetyltransferase (rxn12080_c), EC 2.3.1.169
   Acetyl-CoA + 2 H+ + Corrinoid ⇌ CoA + CO + Methylcorrinoid  (cytosol)
   Genes: cdf:CD630_07280

40. methanethiol:[Co(I) corrinoid protein] Co-methyltransferase (rxn39963_c)
   MTTL + Corrinoid ⇌ H2S + Methylcorrinoid  (cytosol)

41. Monocarboxylic acid amide amidohydrolase (rxn06522_c), EC 3.5.1.4
   Monocarboxylic acid amide + H2O ⇌ NH3 + Carboxylic acid  (cytosol)
   Genes: vei:Veis_0353 or lagg:B0E33_10030 or fbt:D770_25305

42. glutathione-disulfide reductase (rxn34789_c), EC 1.8.1.7
   NADH + H+ + Oxidized glutathione ⇌ NAD + 2 GSH  (cytosol)
   Genes: llm:llmg_2331

43. tRNA-guanine:queuine tRNA-ribosyltransferase (rxn06485_c), EC 2.4.2.29
   Base Q + tRNA guanine ⇌ tRNA queuine + Guanine  (cytosol)
   Genes: cdf:CD630_28020 or psf:PSE_3210

44. Aconitate Hydratase, Glyoxysome (rxn35518_c), EC 4.2.1.3
   Citrate ⇌ Isocitrate  (cytosol)
   Genes: cdf:CD630_08330

45. (5-L-Glutamyl)-Peptide:Se-Methylselenocysteine 5-Glutamyltransferase (rxn06817_c), EC 2.3.2.2
   Se-Methylselenocysteine + (5-L-Glutamyl)-peptide ⇌ 5-L-Glutamyl-Se-methylselenocysteine + Peptide  (cytosol)
   Genes: cdf:CD630_15340

46. gamma-glutamyltranspeptidase family protein (rxn31675_c), EC 2.3.2.2
   Leukotriene C4 + H2O ⇌ LTD4 + 2-Aminoglutaric acid  (cytosol)
   Genes: cdf:CD630_15340

47. Gamma Glutamyl Beta Aminopropiononitrile Amidohydrolase (rxn31443_c)
   2-Aminoglutaric acid + H+ + L-3-Cyanoalanine → gamma-Glutamyl-3-aminopropiononitrile + H2O + CO2  (cytosol)
   Genes: cdf:CD630_15340

48. Sterol Nadph Oxygen Oxidoreductase 14 Methyl Cleaving (rxn31478_c)
   2 Obtusifoliol + 2 NADPH + 3 O2 → 2 delta8,14 -Sterol + 2 H2O + 2 NADP + 2 Formate + 4 H+  (cytosol)
   Genes: mmob:F6R98_20975

49. Lanosterol Nadph Oxygen Oxidoreductase 14 Methyl Cleaving (rxn31477_c)
   2 Lanosterol + 2 NADPH + 3 O2 → 2 4,4-Dimethyl-5alpha-cholesta-8,14,24-trien-3beta-ol + 2 H2O + 2 NADP + 2 Formate + 4 H+  (cytosol)
   Genes: mmob:F6R98_20975

50. Atp:L-Selenomethione S-Adenosyltransferase (rxn03264_c), EC 2.5.1.6
   H2O + ATP + Selenomethionine ⇌ Se-Adenosylselenomethionine + Phosphate + PPi + H+  (cytosol)
   Genes: cdf:CD630_01300

51. [enzyme]-S-sulfanylcysteine:tRNA-uridine sulfurtransferase(ATP-hydrolysing) (rxn14132_c), EC 2.8.1.4
   tRNA uridine + C15812 + ATP ⇌ tRNA containing s2U + C15811 + PPi + AMP  (cytosol)
   Genes: rxy:Rxyl_1354 or pdc:CDIF630_01434

52. CTP:tRNA cytidylyltransferase (rxn16221_c), EC 2.7.7.72
   tRNA with a 3' cytidine + CTP ⇌ tRNA with a 3' CC + PPi + H+  (cytosol)
   Genes: carg:RSJ17_11065 or taci:TDSAC_1224 or cdf:CD630_24660

53. ATP:tRNA adenylyltransferase (rxn16223_c), EC 2.7.7.72
   tRNA with a 3' CC + ATP ⇌ tRNA with a 3' CCA end + PPi + H+  (cytosol)
   Genes: carg:RSJ17_11065 or taci:TDSAC_1224 or cdf:CD630_24660

54. 4-(phosphonooxy)threonine:NAD oxidoreductase (rxn11663_c), EC 1.1.1.262
   NAD + 4-(Phosphonooxy)-threonine → NADH + CO2 + 3-Amino-2-oxopropyl phosphate  (cytosol)
   Genes: rhj:HZY79_12550

55. UDP-N-acetyl-D-glucosamine:protein-O-beta-N-acetyl-D-glucosaminyl transferase (rxn16520_c), EC 2.4.1.255
   [Protein]-L-serine + UDP-N-acetylglucosamine ⇌ [Protein]-3-O-(N-acetyl-D-glucosaminyl)-L-serine + UDP  (cytosol)
   Genes: aba:Acid345_4728

56. Udp Glucose Nad 6 Oxidoreductase (rxn31394_c)
   H2O + NAD + UDP-glucose → UDPglucuronate + NADH + 4 H+  (cytosol)
   Genes: cdf:CD630_27710

57. Histidinol dehydrogenase (rxn28381_c), EC 1.1.1.23
   H2O + 2 NAD + L-Histidinol ⇌ 2 NADH + 3 H+ + L-Histidine  (cytosol)
   Genes: cdf:CD630_15820

58. diacylglycerol kinase (n-C16:0) (rxn34879_c), EC 2.7.1.107
   1,2-Diacyl-sn-glycerol dihexadecanoyl + ATP ⇌ 1,2-dihexadecanoyl-sn-glycerol 3-phosphate + ADP  (cytosol)

59. CDP-Diacylglycerol pyrophostatase (n-C16:0) (rxn08202_c), EC 3.6.1.26
   CDP-1,2-dihexadecanoylglycerol + H2O ⇌ CMP + H+ + 1,2-dihexadecanoyl-sn-glycerol 3-phosphate  (cytosol)

60. Phospholipase A1 (phosphatidate, n-C16:0) (periplasm) (rxn09126_c), EC 3.1.1.32
   H2O + 1,2-dihexadecanoyl-sn-glycerol 3-phosphate ⇌ 2-hexadecanoyl-sn-glycerol 3-phosphate + H+ + Palmitate  (cytosol)

61. Lysophospholipase L2 (2-acylglycerophosphotidate, n-C16:0) (rxn08820_c), EC 3.1.1.5
   H2O + 2-hexadecanoyl-sn-glycerol 3-phosphate ⇌ 2 H+ + Glycerol-3-phosphate + Palmitate  (cytosol)

62. Lysophospholipase L1 (2-acylglycerophosphotidate, n-C18:0) (periplasm) (rxn08801_c), EC 3.1.1.5
   1-octadecanoyl-sn-glycerol 3-phosphate + H2O ⇌ H+ + Glycerol-3-phosphate + ocdca  (cytosol)

63. Phosphatidylglycerol synthase (n-C16:0) (rxn09111_c), EC 2.7.8.5
   Glycerol-3-phosphate + CDP-1,2-dihexadecanoylglycerol ⇌ CMP + Phosphatidylglycerophosphate dihexadecanoyl  (cytosol)

64. Lipid composition (lipid_rxn)
   0.005 Phosphatidylglycerophosphate ditetradecanoyl + 0.005 Phosphatidylglycerophosphate dihexadecanoyl + 0.005 Phosphatidylglycerol dioctadecanoyl + 0.005 Diglucosyl-1,2 dimyristoylglycerol + 0.005 Monoglucosyl-1,2 dimyristoylglycerol + 0.005 Diglucosyl-1,2 dipalmitoylglycerol + 0.005 Monoglucosyl-1,2 dipalmitoylglycerol → Lipid  (cytosol)

65. Phosphatidylglycerol synthase (n-C14:0) (rxn09109_c), EC 2.7.8.5
   CDP-1,2-ditetradecanoylglycerol + Glycerol-3-phosphate ⇌ CMP + Phosphatidylglycerophosphate ditetradecanoyl  (cytosol)

66. glycerol-3-phosphate acyltransferase (C14:0) (rxn08547_c), EC 2.3.1.15
   Glycerol-3-phosphate + Myristoyl-ACP ⇌ ACP + 1-tetradecanoyl-sn-glycerol 3-phosphate  (cytosol)

67. 1-tetradecanoyl-sn-glycerol 3-phosphate O-acyltransferase (n-C14:0) (rxn08084_c), EC 2.3.1.51
   1-tetradecanoyl-sn-glycerol 3-phosphate + H+ + Myristoyl-ACP ⇌ 1,2-ditetradecanoyl-sn-glycerol 3-phosphate + ACP  (cytosol)

68. diacylglycerol kinase (n-C14:0) (rxn08295_c), EC 2.7.1.107
   ATP + 1,2-Diacyl-sn-glycerol ditetradecanoyl ⇌ ADP + 1,2-ditetradecanoyl-sn-glycerol 3-phosphate  (cytosol)

69. CDP-Diacylglycerol pyrophostatase (n-C14:0) (rxn08200_c), EC 3.6.1.26
   CDP-1,2-ditetradecanoylglycerol + H2O ⇌ CMP + H+ + 1,2-ditetradecanoyl-sn-glycerol 3-phosphate  (cytosol)

70. Phospholipase A2 (phosphatidate, n-C18:0) (periplasm) (rxn09149_c), EC 3.1.1.4
   1,2-dioctadecanoyl-sn-glycerol 3-phosphate + H2O ⇌ 2 H+ + ocdca + 1-octadecanoyl-sn-glycerol 3-phosphate  (cytosol)

71. Palmitoyl-CoA desaturase (n-C16:0CoA -> n-C16:1CoA) (rxn09459_c)
   NADPH + O2 + 2 H+ + Palmitoyl-CoA ⇌ Hexadecenoyl-CoA + 2 H2O + NADP  (cytosol)

72. Fatty acid oxidation (double bond on even num. carbon), peroxisomal (rxn09470_c)
   7 H2O + 7 NAD + NADPH + 7 O2 + 7 CoA + Hexadecenoyl-CoA ⇌ 7 NADH + NADP + 8 Acetyl-CoA + 7 H2O2 + 7 H+  (cytosol)

73. Acetyl-Coa Carboxylase (Biotin-Dependent) (rxn34705_c), EC 6.4.1.2
   Acetyl-CoA + Carboxybiotin-carboxyl-carrier protein ⇌ Malonyl-CoA + Holo-[carboxylase]  (cytosol)
   Genes: cdf:CD630_19370 or cdf:CD630_19360

74. B-Ketoacyl Synthetase (Palmitate, N-C16:0) (rxn05291_c)
   14 NADPH + Acetyl-CoA + 20 H+ + 7 Malonyl-CoA → 6 H2O + 14 NADP + 8 CoA + 7 CO2 + Palmitate  (cytosol)

75. b-ketoacyl synthetase (n-C18:1) (rxn10030_c)
   15 NADPH + Acetyl-CoA + 22 H+ + 8 Malonyl-CoA ⇌ octadecenoate + 7 H2O + 15 NADP + 9 CoA + 8 CO2  (cytosol)

76. Fatty acid oxidation (octadecenoate) (rxn10643_c)
   8 H2O + ATP + 8 NAD + 9 CoA + 7 FAD + octadecenoate ⇌ 8 NADH + PPi + AMP + 9 Acetyl-CoA + 9 H+ + 7 FADH2  (cytosol)

77. Fatty acid oxidation (double bond on even num. carbon), peroxisomal (rxn09468_c)
   Octadecenoyl-CoA + 8 H2O + 8 NAD + NADPH + 8 O2 + 8 CoA ⇌ 8 NADH + NADP + 9 Acetyl-CoA + 8 H2O2 + 8 H+  (cytosol)

78. Cofactor Pool (cofactor_rxn)
   0.005 BIOT + 0.005 PAN + 0.005 Pyridoxol + 0.005 Folate + 0.005 Nicotinamide + 0.005 ABEE + 0.005 Riboflavin + 0.005 Thiamin + 0.005 Co2+ + 0.005 Mn2+ + 0.005 Mg + 0.005 Na+ + 0.005 Ca2+ + 0.005 Fe2+ + 0.005 K+ + 0.005 Cl- + 0.005 Acetyl-CoA + 0.0005 CoA + 0.0005 FAD + 0.005 NAD + 0.005 NADH + 0.005 NADP + 0.005 NADPH + 0.005 ATP + 0.005 ADP + 0.5 Phosphate + 0.005 PPi + 0.005 GTP + 0.005 GDP → Cofactor Pool  (cytosol)

79. biotin carboxylase (rxn34708_c), EC 6.3.4.14
   ATP + H2CO3 + Holo-[carboxylase] ⇌ Carboxybiotin-carboxyl-carrier protein + ADP + Phosphate + H+  (cytosol)
   Genes: cdf:CD630_19380

80. palmitoyl-UDP-glucosyltransferase (monoglucosyl) (rxn10280_c)
   UDP-glucose + 1,2-Diacyl-sn-glycerol dihexadecanoyl ⇌ Monoglucosyl-1,2 dipalmitoylglycerol + UDP  (cytosol)

81. palmitoyl-UDP-glucosyltransferase (diglucosyl) (rxn10271_c)
   UDP-glucose + Monoglucosyl-1,2 dipalmitoylglycerol ⇌ Diglucosyl-1,2 dipalmitoylglycerol + UDP  (cytosol)

82. Protoporphyrinogen oxidase (rxn28460_c), EC 1.3.3.4
   3 O2 + 6 H+ + ProtoporphyrinogenIX ⇌ 6 H2O + Protoporphyrin  (cytosol)

83. protoporphyrinogen oxidase (anaerobic) (rxn09180_c), EC 1.3.3.4
   3 Fumarate + ProtoporphyrinogenIX ⇌ 3 Succinate + Protoporphyrin  (cytosol)

84. protoporphyrinogen oxidase anaerobic (rxn13893_c)
   ProtoporphyrinogenIX ⇌ 6 H+ + Protoporphyrin  (cytosol)

85. myristoyl-UDP-glucosyltransferase (monoglucosyl) (rxn10281_c)
   1,2-Diacyl-sn-glycerol ditetradecanoyl + UDP-glucose ⇌ UDP + Monoglucosyl-1,2 dimyristoylglycerol  (cytosol)

86. myristoyl-UDP-glucosyltransferase (diglucosyl) (rxn10272_c)
   UDP-glucose + Monoglucosyl-1,2 dimyristoylglycerol ⇌ UDP + Diglucosyl-1,2 dimyristoylglycerol  (cytosol)

87. Sodium Pump (rxn18910_c), EC 3.6.3.9, 7.2.2.l
   2 K+ [extracellular] + 3 Na+ [extracellular] + H2O [extracellular] + ATP [cytosol] ⇌ 2 K+ [cytosol] + 3 Na+ [cytosol] + ADP [cytosol] + Phosphate [cytosol] + H+ [cytosol]

88. DNA replication (dna_rxn)
   dATP + 0.5 dCTP + TTP + 0.5 dGTP + 4 ATP + H2O → DNA replication + 4 ADP + 4 Phosphate + PPi  (cytosol)

89. RNA transcription (rna_rxn)
   0.5 CTP + 0.5 UTP + 2 ATP + 0.5 GTP + H2O → RNA transcription + 2 ADP + 2 Phosphate + PPi  (cytosol)

90. stearoyl-CoA desaturase (n-C18:0CoA -> n-C18:1CoA) (rxn09458_c)
   NADPH + O2 + 2 H+ + strcoa ⇌ 2 H2O + NADP + Octadecenoyl-CoA  (cytosol)

91. cardiolipin synthase (periplasmic, n-C18:0) (rxn08231_c)
   2 Phosphatidylglycerol dioctadecanoyl ⇌ cardiolipin tetraoctadecanoyl + Glycerol  (cytosol)

92. cardiolipin hydrolase (periplasm, n-C18:0) (rxn08224_c)
   cardiolipin tetraoctadecanoyl + H2O ⇌ 1,2-dioctadecanoyl-sn-glycerol 3-phosphate + Phosphatidylglycerol dioctadecanoyl  (cytosol)

Genes: ols:Olsu_1422, cdc:CD196_1084, cdf:CD630_01170, cdf:CD630_21980, cdf:CD630_21970, cdf:CD630_01160, pdc:CDIF630_02431, cdf:CD630_01180, cdf:CD630_01150, cdf:CD630_21991, pfu:PF1771, pdc:CDIF630_02671, pdc:CDIF630_02670, pdc:CDIF630_02669, pdc:CDIF630_02672, pih:UB51_12305, cno:NT01CX_2157, aur:HMPREF9243_1865, ctyk:CTK_C04630, pdc:CDIF630_02416, cdf:CD630_35630, cdf:CD630_07840, agd:FRZ59_04470, cbol:CGC65_22710, roc:HF520_02550, hmo:HM1_2867, csq:CSCA_5254, pdc:CDIF630_03047, cdf:CD630_27840, cdc:CD196_1488, ctyk:CTK_C04620, cdf:CD630_18980, cbk:CLL_A3205, cdc:CD196_2625, pdc:CDIF630_03024, cdrk:B9W14_18950, dtn:DTL3_1149, cdf:CD630_01060, bacq:DOE78_23035, coh:EAV92_05330, bacy:QF06_16205, eat:EAT1b_2208, aqt:FN924_06715, phx:KGNDJEFE_00736, cpo:COPRO5265_1143, meku:HUW50_01510, pek:FFJ24_018405, oho:Oweho_1258, cdc:CD196_1175, kst:KSMBR1_2007, txy:Thexy_1257, dal:Dalk_2742, aell:AELL_1564, mbu:Mbur_1899, kst:KSMBR1_1896, pdc:CDIF630_00650, mzi:HWN40_06070, nap:C3L23_05350, cck:Ccar_23495, rpg:MA5_02515, acp:A2cp1_2397, hebr:AEBR_0662, wen:wHa_01880, afl:Aflv_1936, mls:MSLAZ_1145, jal:BZG29_19220, aar:Acear_0873, emt:CPZ25_011810, mgm:Mmc1_2943, tjr:TherJR_1765, ahs:AHALO_2094, pseg:D3H65_14115, mpy:Mpsy_3013, brn:D1F64_13535, arc:ABLL_1602, csq:CSCA_1944, mfz:AOB57_012800, clj:CLJU_c28290, orm:HTY61_05640, apai:APAC_1791, gtl:EP073_00665, mpli:E1742_00420, pht:BLM14_10260, pcar:PC2016_2763, cpaf:C6V80_04745, mmaz:MmTuc01_3093, ome:OLMES_3581, ddf:DEFDS_0740, ckl:CKL_0705, dei:C4375_17490, cthd:CDO33_10005, mbu:Mbur_2108, mpz:Marpi_0688, mev:Metev_1159, nap:C3L23_00405, siv:SSIL_1915, minf:MESINF_0020, vbs:EGM51_15505, kna:B0W47_00965, ksc:CD178_02739, pzu:PHZ_c0552, cko:CKO_00437, vcl:VCLMA_A1440, enr:H650_10540, pbor:BSF38_00473, lhf:JCM16775_0837, lgo:JCM16774_1759, hhy:Halhy_4875, prg:RB151_009590, phy:AJ81_06075, toc:Toce_0214, cdf:CD630_30950, cdf:CD630_08180, cdf:CD630_31300, cdf:CD630_03890, cdf:CD630_28820, cdf:CD630_31150, pdc:CDIF630_03362, cdf:CD630_31240, cdf:CD630_07230, cdc:CD196_0040, cdf:CD630_22060, cdc:CD196_2555, noa:BKM31_32915, now:GBF35_11770, mhi:Mhar_2273, dat:HRM2_16600, dto:TOL2_C35980, rpj:N234_36945, cdf:CD630_08100, cdc:CD196_1330, dwd:DSCW_49790, bbp:BBPR_1114, pca:Pcar_2502, slp:Slip_1534, ctc:CTC_02417, mro:MROS_1678, rtr:RTCIAT899_CH00165, rsa:RSal33209_0845, cdf:CD630_18060, pdc:CDIF630_01578, mfs:MFS40622_0928, mif:Metin_0155, cdf:CD630_34270, cdf:CD630_34280, cdf:CD630_16650, pfla:Pflav_073950, cdf:CD630_15940, cdf:CD630_18250, cdf:CD630_15660, siw:GH266_22410, cace:CACET_c13400, azz:DEW08_13305, age:AA314_06455, dvn:HQ394_03370, tsh:Tsac_1655, cdf:CD630_22320, cdf:CD630_22310, cdf:CD630_22330, pdc:CDIF630_02610, rhb:NY08_5174, vei:Veis_0353, lagg:B0E33_10030, fbt:D770_25305, llm:llmg_2331, cdf:CD630_28020, psf:PSE_3210, cdf:CD630_08330, cdf:CD630_19380, cdf:CD630_15340, mmob:F6R98_20975, cdf:CD630_07280, cdf:CD630_01300, rxy:Rxyl_1354, pdc:CDIF630_01434, cdf:CD630_19370, cdf:CD630_19360, carg:RSJ17_11065, taci:TDSAC_1224, cdf:CD630_24660, rhj:HZY79_12550, aba:Acid345_4728, cdf:CD630_27710, cdf:CD630_15820, mbas:ALGA_0699